One subsystem of Clostridium difficile CD196 (cgj-tang/MAMBO_MCMC_run), a genome-scale metabolic model of Clostridioides difficile CD196: 7 reactions and 4 genes.
The model file names no subsystems; reactions are grouped by the subsystem or pathway that their identifiers have in BiGG, VMH, KEGG or MetaCyc, so a group may be only a fragment of its pathway.

- Citrate ⇌ Isocitrate in the cytosol. aconitase (EC 4.2.1.3), encoded by 645462.11.peg.826 [g64].
- cis-Aconitate + H2O ⇌ Isocitrate in the cytosol. aconitase (half-reaction B, Isocitrate hydro-lyase) (EC 4.2.1.3), encoded by 645462.11.peg.826 [g64].
- Citrate ⇌ cis-Aconitate + H2O in the cytosol. aconitase (half-reaction A, Citrate hydro-lyase) (EC 4.2.1.3), encoded by 645462.11.peg.826 [g64].
- Citrate → acetate + Oxaloacetate in the cytosol. Citrate lyase (EC 4.1.3.6), encoded by 645462.11.peg.1654 [g244].
- Fumarate + Menaquinol 8 → Menaquinone 8 + Succinate in the cytosol. fumarate reductase (EC 1.3.99.1), no gene assigned.
- 2-Demethylmenaquinol 8 + Fumarate → 2-Demethylmenaquinone 8 + Succinate in the cytosol. fumarate reductase (EC 1.3.99.1), no gene assigned.
- Fumarate + H2O ⇌ (S)-malate(2-) in the cytosol. fumarase (EC 4.2.1.2), encoded by 645462.11.peg.924 [g380] or 645462.11.peg.925 [g381].

Subsystem: Citric Acid Cycle